One subsystem of The Consensus Genome-Scale Metabolic Model of Yeast (hongzhonglu/digital_cell_course), a genome-scale metabolic model of Saccharomyces cerevisiae S288C: 33 reactions and 19 genes.

1. mitochondrial alcohol dehydrogenase, EC 1.1.1.1
   acetaldehyde + H+ + NADH -> ethanol + NAD  (mitochondrion)
   Genes: ADH4 [YGL256W] or ADH3 [YMR083W]
   Evidence: PMID 12499363

2. aldehyde dehydrogenase (2-methylbutanol, NAD), EC 1.1.1.-, 1.1.1.1, 1.1.1.284
   2-methylbutanal + H+ + NADH -> 2-methylbutanol + NAD  (cytoplasm)
   Genes: ADH5 [YBR145W] or SFA1 [YDL168W] or ADH1 [YOL086C]
   Evidence: PMID 12702265

3. aldehyde dehydrogenase (2-methylbutanol, NAD), EC 1.1.1.1
   2-methylbutanal + H+ + NADH -> 2-methylbutanol + NAD  (mitochondrion)
   Genes: ADH4 [YGL256W] or ADH3 [YMR083W]
   Evidence: PMID 12499363

4. aldehyde dehydrogenase (2-phenylethanol, NAD), EC 1.1.1.-, 1.1.1.1, 1.1.1.284
   H+ + NADH + phenylacetaldehyde -> 2-phenylethanol + NAD  (cytoplasm)
   Genes: ADH5 [YBR145W] or SFA1 [YDL168W] or ADH1 [YOL086C]
   Evidence: PMID 12702265

5. aldehyde dehydrogenase (2-phenylethanol, NAD), EC 1.1.1.1
   H+ + NADH + phenylacetaldehyde -> 2-phenylethanol + NAD  (mitochondrion)
   Genes: ADH4 [YGL256W] or ADH3 [YMR083W]
   Evidence: PMID 12499363

6. aldehyde dehydrogenase (3-aminopropanal, NAD), EC 1.2.1.3
   3-aminopropanal + H2O + NAD -> beta-alanine + 2 H+ + NADH  (cytoplasm)
   Genes: HFD1 [YMR110C] or ALD3 [YMR169C] or ALD2 [YMR170C]
   Evidence: PMID 12586697

7. aldehyde dehydrogenase (isoamyl alcohol, NAD), EC 1.1.1.-, 1.1.1.1, 1.1.1.284
   3-methylbutanal + H+ + NADH -> isoamylol + NAD  (cytoplasm)
   Genes: ADH5 [YBR145W] or SFA1 [YDL168W] or ADH1 [YOL086C]
   Evidence: PMID 12702265

8. aldehyde dehydrogenase (isoamyl alcohol, NAD), EC 1.1.1.1
   3-methylbutanal + H+ + NADH -> isoamylol + NAD  (mitochondrion)
   Genes: ADH4 [YGL256W] or ADH3 [YMR083W]
   Evidence: PMID 12499363

9. aldehyde dehydrogenase (isobutyl alcohol, NAD), EC 1.1.1.-, 1.1.1.1, 1.1.1.284
   H+ + isobutyraldehyde + NADH -> isobutanol + NAD  (cytoplasm)
   Genes: ADH5 [YBR145W] or SFA1 [YDL168W] or ADH1 [YOL086C]
   Evidence: PMID 12702265

10. aldehyde dehydrogenase (isobutyl alcohol, NAD), EC 1.1.1.1
   H+ + isobutyraldehyde + NADH -> isobutanol + NAD  (mitochondrion)
   Genes: ADH4 [YGL256W] or ADH3 [YMR083W]
   Evidence: PMID 12499363

11. aldehyde dehydrogenase (phenylacetaldehyde, NAD), EC 1.2.1.3
   H2O + NAD + phenylacetaldehyde -> 2 H+ + NADH + phenylacetic acid  (cytoplasm)
   Genes: ALD3 [YMR169C] or ALD2 [YMR170C]
   Evidence: PMID 8801420

12. aldehyde dehydrogenase (tryptophol, NAD), EC 1.1.1.-, 1.1.1.1, 1.1.1.284
   H+ + indol-3-ylacetaldehyde + NADH -> NAD + tryptophol  (cytoplasm)
   Genes: ADH5 [YBR145W] or SFA1 [YDL168W] or ADH1 [YOL086C]
   Evidence: PMID 12702265

13. aldehyde dehydrogenase (tryptophol, NAD), EC 1.1.1.1
   H+ + indol-3-ylacetaldehyde + NADH -> NAD + tryptophol  (mitochondrion)
   Genes: ADH4 [YGL256W] or ADH3 [YMR083W]
   Evidence: PMID 12499363

14. formaldehyde dehydrogenase, EC 1.1.1.-, 1.1.1.1, 1.1.1.284
   formaldehyde + glutathione + NAD -> H+ + NADH + S-formylglutathione  (cytoplasm)
   Genes: SFA1 [YDL168W]

15. succinate-semialdehyde dehydrogenase (NADP), EC 1.2.1.16
   H2O + NADP(+) + succinic semialdehyde -> 2 H+ + NADPH + succinate  (cytoplasm)
   Genes: UGA2 [YBR006W]
   Evidence: PMID 11031268

16. 2-aminoadipate transaminase, EC 2.6.1.39, 2.6.1.57, 2.6.1.7
   2-oxoadipic acid + L-glutamate <-> 2-oxoglutarate + L-2-aminoadipate  (cytoplasm)
   Genes: YER152C or ARO8 [YGL202W] or BNA3 [YJL060W]
   Evidence: PMID 10714900, 19342587

17. aspartate transaminase, EC 2.6.1.1
   2-oxoglutarate + L-aspartate <-> L-glutamate + oxaloacetate  (cytoplasm)
   Genes: AAT2 [YLR027C]
   Evidence: PMID 1859361

18. histidinol-phosphate transaminase, EC 2.6.1.9
   3-(imidazol-4-yl)-2-oxopropyl dihydrogen phosphate + L-glutamate -> 2-oxoglutarate + L-histidinol phosphate  (cytoplasm)
   Genes: HIS5 [YIL116W]

19. L-erythro-4-hydroxyglutamate:2-oxoglutarate aminotransferase, EC 2.6.1.1
   2-oxoglutarate + erythro-4-hydroxy-L-glutamic acid -> 4-hydroxy-2-oxoglutarate + L-glutamate  (cytoplasm)
   Genes: AAT2 [YLR027C]

20. phenylalanine transaminase, EC 2.6.1.39, 2.6.1.57
   2-oxoglutarate + L-phenylalanine <-> keto-phenylpyruvate + L-glutamate  (cytoplasm)
   Genes: ARO8 [YGL202W]
   Evidence: PMID 9491082, 9491083

21. phenylalanine transaminase, EC 2.6.1.57, 2.6.1.7
   L-phenylalanine + pyruvate <-> keto-phenylpyruvate + L-alanine  (cytoplasm)
   Genes: ARO9 [YHR137W]
   Evidence: PMID 9491082, 9491083

22. tryptophan transaminase, EC 2.6.1.57, 2.6.1.7
   keto-phenylpyruvate + L-tryptophan -> indole-3-pyruvate + L-phenylalanine  (cytoplasm)
   Genes: ARO9 [YHR137W]
   Evidence: PMID 9491082, 9491083

23. tyrosine transaminase, EC 2.6.1.57, 2.6.1.7
   3-(4-hydroxyphenyl)pyruvate + L-alanine <-> L-tyrosine + pyruvate  (cytoplasm)
   Genes: ARO9 [YHR137W]
   Evidence: PMID 9491082, 9491083

24. tyrosine transaminase, EC 2.6.1.39, 2.6.1.57
   3-(4-hydroxyphenyl)pyruvate + L-glutamate <-> 2-oxoglutarate + L-tyrosine  (cytoplasm)
   Genes: ARO8 [YGL202W]
   Evidence: PMID 9491082, 9491083

25. tryptophan transaminase, EC 2.6.1.39, 2.6.1.57
   2-oxoglutarate + L-tryptophan -> indole-3-pyruvate + L-glutamate  (cytoplasm)
   Genes: ARO8 [YGL202W]
   Evidence: PMID 9491082, 9491083

26. alcohol dehydrogenase (ethanol to acetaldehyde), EC 1.1.1.1
   ethanol + NAD -> acetaldehyde + H+ + NADH  (cytoplasm)
   Genes: ADH2 [YMR303C]
   Evidence: PMID 12702265

27. alcohol dehydrogenase, (acetaldehyde to ethanol), EC 1.1.1.1
   acetaldehyde + H+ + NADH -> ethanol + NAD  (cytoplasm)
   Genes: ADH5 [YBR145W] or ADH1 [YOL086C]
   Evidence: PMID 12499363

28. acetaldehyde dehydrogenase, EC 1.2.1.3
   acetaldehyde + H2O + NAD -> acetate + H+ + NADH  (cytoplasm)
   Genes: HFD1 [YMR110C] or ALD2 [YMR170C] or ALD5 [YER073W] or ALD4 [YOR374W]

29. aspartate transaminase, EC 2.6.1.1
   L-glutamate + oxaloacetate -> 2-oxoglutarate + L-aspartate  (mitochondrion)
   Genes: AAT1 [YKL106W]
   Evidence: PMID 1482685

30. L-erythro-4-hydroxyglutamate:2-oxoglutarate aminotransferase, EC 2.6.1.1
   2-oxoglutarate + erythro-4-hydroxy-L-glutamic acid -> 4-hydroxy-2-oxoglutarate + L-glutamate  (mitochondrion)
   Genes: AAT1 [YKL106W]

31. aspartate transaminase, EC 2.6.1.1
   2-oxoglutarate + L-aspartate <-> L-glutamate + oxaloacetate  (peroxisome)
   Genes: AAT2 [YLR027C]
   Evidence: PMID 9288922

32. tyrosine transaminase, EC 2.6.1.1
   3-(4-hydroxyphenyl)pyruvate + L-glutamate -> 2-oxoglutarate + L-tyrosine  (peroxisome)
   Genes: AAT2 [YLR027C]

33. L-erythro-4-hydroxyglutamate:2-oxoglutarate aminotransferase, EC 2.6.1.1
   2-oxoglutarate + erythro-4-hydroxy-L-glutamic acid -> 4-hydroxy-2-oxoglutarate + L-glutamate  (peroxisome)
   Genes: AAT2 [YLR027C]

Genes: YER152C, ARO8, BNA3, ADH2, ADH4, ADH3, ADH5, SFA1, ADH1, HFD1, ALD3, ALD2, AAT2, AAT1, HIS5, UGA2, ALD5, ALD4, ARO9

Subsystem: Tyrosine metabolism